Path2Models BMID000000141513: Fructose and mannose metabolism
Organism: Thermomonospora curvata (strain ATCC 19995 / DSM 43183 / JCM 3096 / NCIMB 10081)
14 reactions and 19 genes.
The model assigns no subsystems; reactions are grouped by the KEGG pathway of their KEGG reaction, so a group may be only a fragment of its pathway. Arrows are two-way because the pipeline did not curate directions.

reaction | equation | compartment | EC | gene rule | PMID
MNXR2184_i: D-fructose-1,6-bisphosphate D-glyceraldehyde-3-phosphate-lyase (glycerone-phosphate-forming) | D-fructofuranose 1,6-bisphosphate(4-) <=> D-glyceraldehyde 3-phosphate + glycerone phosphate | intracellular | 4.1.2.13 | Tcur_0207 or MetaCyc_GHHD_213_MONOMER | -
MNXR5115_i: D-glyceraldehyde-3-phosphate aldose-ketose-isomerase | glycerone phosphate <=> D-glyceraldehyde 3-phosphate | intracellular | 5.3.1.1 | Tcur_2200 or MetaCyc_GHHD_2247_MONOMER | -
MNXR2185_i: D-Fructose 1-phosphate D-glyceraldehyde-3-phosphate-lyase | D-glyceraldehyde + glycerone phosphate <=> D-fructofuranose 1-phosphate(2-) | intracellular | 4.1.2.13 | Tcur_0207 | -
MNXR2301_i: ATP:D-fructose-1-phosphate 6-phosphotransferase | H(+) + D-fructofuranose 1,6-bisphosphate(4-) + ADP <=> ATP + D-fructofuranose 1-phosphate(2-) | intracellular | 2.7.1.56 | Tcur_2446 | -
MNXR2194_i: L-Fuculose-1-phosphate lactaldehyde-lyase | (S)-lactaldehyde + glycerone phosphate <=> L-fuculose 1-phosphate(2-) | intracellular | 4.1.2.17 | Tcur_1876 | -
MNXR39694_i: ATP:D-fructose-6-phosphate 1-phosphotransferase | H(+) + D-fructofuranose 1,6-bisphosphate(4-) + ADP <=> ATP + beta-D-fructofuranose 6-phosphate(2-) | intracellular | 2.7.1.11 | Tcur_3043 or Tcur_1085 or MetaCyc_GHHD_3097_MONOMER | -
MNXR39683_i: D-Fructose-1,6-bisphosphate 1-phosphohydrolase | H2O + D-fructofuranose 1,6-bisphosphate(4-) <=> beta-D-fructofuranose 6-phosphate(2-) + phosphate | intracellular | 3.1.3.11 | Tcur_1085 or Tcur_3043 or MetaCyc_GHHD_1105_MONOMER | -
MNXR35641_i: D-mannose-6-phosphate aldose-ketose-isomerase | beta-D-fructofuranose 6-phosphate(2-) <=> D-mannopyranose 6-phosphate(2-) | intracellular | 5.3.1.8 | Tcur_4061 or MetaCyc_GHHD_4127_MONOMER | -
MNXR4351_i: D-mannose 6-phosphate 1,6-phosphomutase | alpha-D-mannose 1-phosphate(2-) <=> D-mannopyranose 6-phosphate(2-) | intracellular | 5.4.2.8 | Tcur_2437 or Tcur_4063 or Tcur_4183 or MetaCyc_GHHD_4129_MONOMER | -
MNXR39690_i: diphosphate:D-fructose-6-phosphate 1-phosphotransferase | H(+) + D-fructofuranose 1,6-bisphosphate(4-) + phosphate <=> diphosphate(3-) + beta-D-fructofuranose 6-phosphate(2-) | intracellular | 2.7.1.90 | Tcur_1085 or Tcur_3043 or MetaCyc_GHHD_3097_MONOMER | -
MNXR3412_i: GTP:alpha-D-mannose-1-phosphate guanylyltransferase | H(+) + GTP + alpha-D-mannose 1-phosphate(2-) <=> diphosphate(3-) + GDP-alpha-D-mannose | intracellular | 2.7.7.13 | Tcur_2437 or Tcur_4080 | -
MNXR2783_i: GDP-mannose 4,6-hydro-lyase (GDP-4-dehydro-6-deoxy-D-mannose-forming) | H2O + GDP-4-dehydro-6-deoxy-alpha-D-mannose(2-) <=> GDP-alpha-D-mannose | intracellular | 4.2.1.47 | Tcur_2622 or MetaCyc_GHHD_2671_MONOMER | -
MNXR55693_i: GDP:D-mannose-1-phosphate guanylyltransferase | H(+) + GDP-alpha-D-mannose + phosphate <=> H(+) + GDP(2-) + alpha-D-mannose 1-phosphate(2-) | intracellular | 2.7.7.22 | Tcur_2437 or Tcur_4080 | -
MNXR15054_i: R02438 | L-rhamnofuranose <=> L-rhamnopyranose | intracellular | - | - | -